A KEGG organism pathway
Organism: Mesorhizobium sp. Pch-S (Prokaryotes > Bacteria > Alphaproteobacteria > Mesorhizobium)
The steps and any description are KEGG's general ones. This genome's genes are matched to them by orthology.

## Reactions
3-Methyl-cis,cis-hexadienedioate => 4-Methylmuconolactone. 4-Methylmuconolactone <=> 3-Methyl-cis,cis-hexadienedioate (R05300, EC 5.5.1.1). Catalysed by muconate cycloisomerase: C1M53_01420.
3-Methyl-cis,cis-hexadienedioate <=> 3-Methylmuconolactone (R09229, EC 5.5.1.1). Catalysed by muconate cycloisomerase: C1M53_01420.
2-Chloro-5-methylmaleylacetate => 5-Methylmaleylacetate. 2-Chloro-5-methylmaleylacetate + NADH + H+ <=> 5-Methylmaleylacetate + NAD+ + Hydrochloric acid (R09223, EC 1.3.1.32). Catalysed by maleylacetate reductase: C1M53_20890.
5-Methylmaleylacetate => 2-Methyl-3-oxoadipate. 5-Methylmaleylacetate + NADH + H+ <=> 2-Methyl-3-oxoadipate + NAD+ (R09224, EC 1.3.1.32). Catalysed by maleylacetate reductase: C1M53_20890.

The pathway described above: Toluene degradation - Mesorhizobium sp. Pch-S
KEGG pathway mesp00623
Class: Metabolism > Xenobiotics biodegradation and metabolism
